One subsystem of Path2Models BMID000000142310, a genome-scale metabolic model of Roseburia intestinalis XB6B4: 2 reactions and 2 genes.
The model assigns no subsystems; reactions are grouped by the KEGG pathway of their KEGG reaction, so a group may be only a fragment of its pathway. Arrows are two-way because the pipeline did not curate directions.

reaction | equation | compartment | EC | gene rule | PMID
phosphoenolpyruvate 2,3-phosphonomutase | H(+) + phosphoenolpyruvate <=> 3-phosphonatopyruvate | intracellular | 5.4.2.9 | RO1_19910 | -
acetyl-CoA:demethylphosphinothricin N-acetyltransferase | H(+) + CoA + N-acetyl demethylphosphinothricin <=> acetyl-CoA(4-) + demethyl-phosphinothricin | intracellular | 2.3.1.- | RO1_02380 | -

Genes: RO1_19910, RO1_02380

Subsystem: Phosphonate and phosphinate metabolism